AGORA2 Enterococcus faecalis UAA1180: Tyrosine metabolism
Organism: Enterococcus faecalis UAA1180
5 reactions and 6 genes.

1. 3-Hydroxy-L-Tyrosine Carboxy-Lyase, EC 4.1.1.28
   L-dopa + H+ => CO2 + Dopamine  (cytosol)
   Genes: 1158552.3.395.peg
   MetaNetX MNXR94896

2. prephenate dehydrogenase, EC 1.3.1.12
   NAD+ + Prephenate => 3-(4-hydroxyphenyl)pyruvate + CO2 + NADH  (cytosol)
   Genes: 1158552.3.1285_15.peg
   MetaNetX MNXR4402

3. Tyrosine Transaminase, EC 2.6.1.1, 2.6.1.5, 2.6.1.57, 2.6.1.9
   2-Oxoglutarate + L-tyrosine <=> 3-(4-hydroxyphenyl)pyruvate + L-glutamate  (cytosol)
   Genes: 1158552.3.1813_21.peg or 1158552.3.2798_21.peg or 1158552.3.631_21.peg
   KEGG R00734; MetaNetX MNXR105000

4. PrephenateNADP+ oxidoreductase(decarboxylating), EC 1.3.1.13
   NADP+ + Prephenate => 3-(4-hydroxyphenyl)pyruvate + CO2 + NADPH  (cytosol)
   Genes: UA1_RS09475
   MetaNetX MNXR4403

5. L-Tyrosine Carboxy-Lyase, EC 4.1.1.25, 4.1.1.28
   H+ + L-tyrosine => CO2 + Tyramine  (cytosol)
   Genes: 1158552.3.395.peg
   KEGG R00736; MetaNetX MNXR104990

Genes: 1158552.3.395.peg, 1158552.3.1285_15.peg, UA1_RS09475, 1158552.3.1813_21.peg, 1158552.3.2798_21.peg, 1158552.3.631_21.peg